Biotin metabolism in Bacillus atrophaeus Detrick 1
Subsystem of AGORA2 Bacillus atrophaeus Detrick 1, a genome-scale metabolic model of Bacillus atrophaeus Detrick 1, version 2.01. It holds 10 reactions and 14 genes.

reaction | equation | compartment | EC | gene rule | PMID
8-amino-7-oxononanoate synthase | L-alanine + proton + Pimeloyl-CoA <=> 8-Amino-7-oxononanoate + Carbon dioxide + Coenzyme A | cytosol | 2.3.1.47 | - | -
adenosylmethionine-8-amino-7-oxononanoate transaminase | 8-Amino-7-oxononanoate + S-Adenosyl-L-methionine <=> S-Adenosyl-4-methylthio-2-oxobutanoate + 7,8-Diaminononanoate | cytosol | 2.6.1.62 | 720556.3.1105.peg or 720556.3.1994.peg or 720556.3.268.peg | -
dethiobiotin synthase | ATP + Carbon dioxide + 7,8-Diaminononanoate => ADP + Dethiobiotin + 3 proton + hydrogenphosphate | cytosol | 6.3.3.3 | 720556.3.1996.peg | -
Biotin synthase | S-Adenosyl-L-methionine + Dethiobiotin + Sulfur => Biotin + 5-Deoxyadenosine + proton + L-methionine | cytosol | 2.8.1.6 | 720556.3.1997.peg | -
Biotin-amide amidohydrolase | Biotin amide + Water <=> Biotin + Ammonium | cytosol | - | WP_003329038.1 or BATRDET1_RS19915 or BATRDET1_RS07340 or WP_003325747.1 | -
Biotin-[Acetyl Coenzyme A-Carboxylase] Ligase | ATP + Biotin + proton => Biotinyl-5-AMP + Diphosphate | cytosol | 6.2.1.11, 6.3.4.10, 6.3.4.11, 6.3.4.15, 6.3.4.9 | WP_034718312.1 | -
biotin-[acetyl-CoA-carboxylase] ligase, irreversible | Biotinyl-5-AMP + Diphosphate => ATP + Biotin + proton | cytosol | 6.2.1.11, 6.3.4.9, 6.3.4.10, 6.3.4.11, 6.3.4.15 | WP_034718312.1 | -
Holocarboxylase Synthestase (Biotin Protein Ligase) | Apocarboxylase (Lys residue) + Biotinyl-5-AMP => AMP + Holocarboxylase (biotin covalent bound to Lys residue of apoC) + proton | cytosol | - | WP_034718312.1 | -
biotin-carboxyl-carrier-protein:carbon-dioxide ligase (ADP-forming) | Holocarboxylase (biotin covalent bound to Lys residue of apoC) + ATP + Bicarbonate => ADP + Carboxybiotin-carboxyl-carrier protein + proton + hydrogenphosphate | cytosol | - | (BATRDET1_RS11700 and unknown gene and BATRDET1_RS11705 and BATRDET1_RS10345) or WP_013390418.1 | -
Biotinidase (Biotin) | Biocytin + Water => Biotin + L-lysine | cytosol | 3.5.1.12 | BATRDET1_RS07340 or WP_003325747.1 or BATRDET1_RS19915 or WP_003329038.1 | -